AGORA2 Lactococcus garvieae IPLA 31405: Nucleotide salvage pathway
Organism: Lactococcus garvieae IPLA 31405
4 reactions and 6 genes.
Reactions are grouped by the subsystem they have in other AGORA2 strains.

1. Adenine Phosphoribosyltransferase (ADPT), EC 2.4.2.7, 2.4.2.8
   Adenine + 5-Phospho-alpha-D-ribose 1-diphosphate → AMP + Diphosphate  (cytoplasm)
   Genes: Y7C_RS03955 or I6G86_RS10080 [WP_003134000.1]
   Rhea 16612; KEGG R00190; MetaNetX MNXR95482

2. Guanine Phosphoribosyltransferase (GUAPRT), EC 2.4.2.22, 2.4.2.7, 2.4.2.8
   Guanine + 5-Phospho-alpha-D-ribose 1-diphosphate → GMP + Diphosphate  (cytoplasm)
   Genes: Y7C_RS02310
   Rhea 25427; KEGG R01229; MetaNetX MNXR100409

3. Hypoxanthine Phosphoribosyltransferase (Hypoxanthine) (HXPRT), EC 2.4.2.8
   Hypoxanthine + 5-Phospho-alpha-D-ribose 1-diphosphate → IMP + Diphosphate  (cytoplasm)
   Genes: Y7C_RS02310
   Rhea 17976; KEGG R01132; MetaNetX MNXR100752

4. uracil phosphoribosyltransferase (UPPRT), EC 2.4.2.9
   5-Phospho-alpha-D-ribose 1-diphosphate + uracil → Diphosphate + UMP  (cytoplasm)
   Genes: (Y7C_RS01645 or Y7C_RS05020 or upp [WP_003133406.1]) and Y7C_RS05020
   KEGG R00966; MetaNetX MNXR105142